Drug metabolism - cytochrome P450 in Ligilactobacillus agilis
Subsystem of Lactobacillus agilis strain UMNLA1 (Tjmoutinho/Lactobacillus), a genome-scale metabolic model of Ligilactobacillus agilis. It holds 3 reactions and 3 genes.
The model file names no subsystems; reactions are grouped by the subsystem or pathway that their identifiers have in BiGG, VMH, KEGG or MetaCyc, so a group may be only a fragment of its pathway.

- NAD + 4-Hydroxy-5-phenyltetrahydro-1,3-oxazin-2-one ⇌ NADH + H+ + 5-Phenyl-1,3-oxazinane-2,4-dione in the cytosol. 4-hydroxy-5-phenyltetrahydro-1,3-oxazin-2-one:NAD+ oxidoreductase (EC 1.1.1.1), encoded by 1601_._14_._peg_._1689 or 1601_._14_._peg_._1756 or 1601_._14_._peg_._931.
- NADH + H+ + Aldophosphamide ⇌ NAD + Alcophosphamide in the cytosol. alcophosphamide:NAD+ oxidoreductase (EC 1.1.1.1), encoded by 1601_._14_._peg_._1689 or 1601_._14_._peg_._1756 or 1601_._14_._peg_._931.
- NAD + 2-Phenyl-1,3-propanediol monocarbamate ⇌ NADH + H+ + 3-Carbamoyl-2-phenylpropionaldehyde in the cytosol. 2-phenyl-1,3-propanediol monocarbamate:NAD+ oxidoreductase (EC 1.1.1.1), encoded by 1601_._14_._peg_._1689 or 1601_._14_._peg_._1756 or 1601_._14_._peg_._931.

Genes: 1601_._14_._peg_._1689, 1601_._14_._peg_._1756, 1601_._14_._peg_._931